Naphthalene degradation in Escherichia coli O7:K1 str. CE10
Subsystem of Path2Models BMID000000142490, a genome-scale metabolic model of Escherichia coli O7:K1 str. CE10. It holds 2 reactions and 4 genes.
The model assigns no subsystems; reactions are grouped by the KEGG pathway of their KEGG reaction, so a group may be only a fragment of its pathway. Arrows are two-way because the pipeline did not curate directions.

- H(+) + NADH(2-) + 1-naphthaldehyde <-> (1-naphthyl)methanol + NAD(+) in the intracellular. 1-hydroxymethylnaphthalene:NAD+ oxidoreductase (EC 1.1.1.1), encoded by CE10_0324 or CE10_1418 or CE10_1667 or CE10_4149.
- H(+) + NADH(2-) + 2-naphthaldehyde <-> (2-naphthyl)methanol + NAD(+) in the intracellular. (2-naphthyl)methanol:NAD+ oxidoreductase (EC 1.1.1.1, 1.1.1.90), encoded by CE10_0324 or CE10_1418 or CE10_1667 or CE10_4149.